Fatty acid metabolism - Shigella sp. PAMC 28760
KEGG pathway shq01212
Organism: Shigella sp. PAMC 28760 (Prokaryotes > Bacteria > Enterobacteria > Shigella)
Genes are placed on KEGG's reference pathway by orthology. The organism may not use every step.
Class: Pathway map

[Fatty acid biosynthesis, elongation (module M00083, complete in this genome)]
1. Acetyl-[acyl-carrier protein] + Malonyl-[acyl-carrier protein] => Acetoacetyl-[acp]. Acetyl-[acyl-carrier protein] + Malonyl-[acyl-carrier protein] <=> Acetoacetyl-[acp] + CO2 + Acyl-carrier protein (R04355, EC 2.3.1.179, 2.3.1.41). Catalysed by 3-oxoacyl-[acyl-carrier-protein] synthase I: A0259_15435; 3-oxoacyl-[acyl-carrier-protein] synthase II: A0259_09615.
2. Acetoacetyl-[acp] => (3R)-3-Hydroxybutanoyl-[acyl-carrier protein]. (3R)-3-Hydroxybutanoyl-[acyl-carrier protein] + NADP+ <=> Acetoacetyl-[acp] + NADPH + H+ (R04533, EC 1.1.1.100). Catalysed by 3-oxoacyl-[acyl-carrier protein] reductase: A0259_02690, fabG (A0259_09605).
3. (3R)-3-Hydroxybutanoyl-[acyl-carrier protein] => But-2-enoyl-[acyl-carrier protein]. (3R)-3-Hydroxybutanoyl-[acyl-carrier protein] <=> But-2-enoyl-[acyl-carrier protein] + H2O (R04428, EC 4.2.1.59). Catalysed by 3-hydroxyacyl-[acyl-carrier protein] dehydratase / trans-2-decenoyl-[acyl-carrier protein] isomerase: A0259_08880; 3-hydroxyacyl-[acyl-carrier-protein] dehydratase: A0259_04745.
4. But-2-enoyl-[acyl-carrier protein] => Butyryl-[acp]. Butyryl-[acp] + NAD+ <=> But-2-enoyl-[acyl-carrier protein] + NADH + H+ (R04429, EC 1.3.1.9). Catalysed by enoyl-[acyl-carrier protein] reductase I: A0259_10560. Alternatively: Butyryl-[acp] + NADP+ <=> But-2-enoyl-[acyl-carrier protein] + NADPH + H+ (R04430, EC 1.3.1.10). Catalysed by enoyl-[acyl-carrier protein] reductase I: A0259_10560.
5. Butyryl-[acp] + Malonyl-[acyl-carrier protein] => 3-Oxohexanoyl-[acp]. Butyryl-[acp] + Malonyl-[acyl-carrier protein] <=> 3-Oxohexanoyl-[acp] + CO2 + Acyl-carrier protein (R04952, EC 2.3.1.179, 2.3.1.41). Catalysed by 3-oxoacyl-[acyl-carrier-protein] synthase I: A0259_15435; 3-oxoacyl-[acyl-carrier-protein] synthase II: A0259_09615.
6. 3-Oxohexanoyl-[acp] => (3R)-3-Hydroxyhexanoyl-[acyl-carrier protein]. (3R)-3-Hydroxyhexanoyl-[acyl-carrier protein] + NADP+ <=> 3-Oxohexanoyl-[acp] + NADPH + H+ (R04953, EC 1.1.1.100). Catalysed by 3-oxoacyl-[acyl-carrier protein] reductase: A0259_02690, fabG.
7. (3R)-3-Hydroxyhexanoyl-[acyl-carrier protein] => trans-Hex-2-enoyl-[acp]. (3R)-3-Hydroxyhexanoyl-[acyl-carrier protein] <=> trans-Hex-2-enoyl-[acp] + H2O (R04954, EC 4.2.1.59). Catalysed by 3-hydroxyacyl-[acyl-carrier protein] dehydratase / trans-2-decenoyl-[acyl-carrier protein] isomerase: A0259_08880; 3-hydroxyacyl-[acyl-carrier-protein] dehydratase: A0259_04745.
8. trans-Hex-2-enoyl-[acp] => Hexanoyl-[acp]. Hexanoyl-[acp] + NAD+ <=> trans-Hex-2-enoyl-[acp] + NADH + H+ (R04955, EC 1.3.1.9). Catalysed by enoyl-[acyl-carrier protein] reductase I: A0259_10560. Alternatively: Hexanoyl-[acp] + NADP+ <=> trans-Hex-2-enoyl-[acp] + NADPH + H+ (R04956, EC 1.3.1.10). Catalysed by enoyl-[acyl-carrier protein] reductase I: A0259_10560.
9. Hexanoyl-[acp] + Malonyl-[acyl-carrier protein] => 3-Oxooctanoyl-[acp]. Hexanoyl-[acp] + Malonyl-[acyl-carrier protein] <=> 3-Oxooctanoyl-[acp] + CO2 + Acyl-carrier protein (R04957, EC 2.3.1.179, 2.3.1.41). Catalysed by 3-oxoacyl-[acyl-carrier-protein] synthase I: A0259_15435; 3-oxoacyl-[acyl-carrier-protein] synthase II: A0259_09615.
10. 3-Oxooctanoyl-[acp] => (3R)-3-Hydroxyoctanoyl-[acyl-carrier protein]. (3R)-3-Hydroxyoctanoyl-[acyl-carrier protein] + NADP+ <=> 3-Oxooctanoyl-[acp] + NADPH + H+ (R04536, EC 1.1.1.100). Catalysed by 3-oxoacyl-[acyl-carrier protein] reductase: A0259_02690, fabG.
11. (3R)-3-Hydroxyoctanoyl-[acyl-carrier protein] => trans-Oct-2-enoyl-[acp]. (3R)-3-Hydroxyoctanoyl-[acyl-carrier protein] <=> trans-Oct-2-enoyl-[acp] + H2O (R04537, EC 4.2.1.59). Catalysed by 3-hydroxyacyl-[acyl-carrier protein] dehydratase / trans-2-decenoyl-[acyl-carrier protein] isomerase: A0259_08880; 3-hydroxyacyl-[acyl-carrier-protein] dehydratase: A0259_04745.
12. trans-Oct-2-enoyl-[acp] => Octanoyl-[acp]. Octanoyl-[acp] + NAD+ <=> trans-Oct-2-enoyl-[acp] + NADH + H+ (R04958, EC 1.3.1.9). Catalysed by enoyl-[acyl-carrier protein] reductase I: A0259_10560. Alternatively: Octanoyl-[acp] + NADP+ <=> trans-Oct-2-enoyl-[acp] + NADPH + H+ (R04959, EC 1.3.1.10). Catalysed by enoyl-[acyl-carrier protein] reductase I: A0259_10560.
13. Octanoyl-[acp] + Malonyl-[acyl-carrier protein] => 3-Oxodecanoyl-[acp]. Octanoyl-[acp] + Malonyl-[acyl-carrier protein] <=> 3-Oxodecanoyl-[acp] + CO2 + Acyl-carrier protein (R04960, EC 2.3.1.179, 2.3.1.41). Catalysed by 3-oxoacyl-[acyl-carrier-protein] synthase I: A0259_15435; 3-oxoacyl-[acyl-carrier-protein] synthase II: A0259_09615.
14. 3-Oxodecanoyl-[acp] => (3R)-3-Hydroxydecanoyl-[acyl-carrier protein]. (3R)-3-Hydroxydecanoyl-[acyl-carrier protein] + NADP+ <=> 3-Oxodecanoyl-[acp] + NADPH (R04534, EC 1.1.1.100). Catalysed by 3-oxoacyl-[acyl-carrier protein] reductase: A0259_02690, fabG.
15. (3R)-3-Hydroxydecanoyl-[acyl-carrier protein] => trans-Dec-2-enoyl-[acp]. (3R)-3-Hydroxydecanoyl-[acyl-carrier protein] <=> trans-Dec-2-enoyl-[acp] + H2O (R04535, EC 4.2.1.59). Catalysed by 3-hydroxyacyl-[acyl-carrier protein] dehydratase / trans-2-decenoyl-[acyl-carrier protein] isomerase: A0259_08880; 3-hydroxyacyl-[acyl-carrier-protein] dehydratase: A0259_04745.
16. trans-Dec-2-enoyl-[acp] => Decanoyl-[acp]. Decanoyl-[acp] + NAD+ <=> trans-Dec-2-enoyl-[acp] + NADH + H+ (R04961, EC 1.3.1.9). Catalysed by enoyl-[acyl-carrier protein] reductase I: A0259_10560. Alternatively: Decanoyl-[acp] + NADP+ <=> trans-Dec-2-enoyl-[acp] + NADPH + H+ (R04962, EC 1.3.1.10). Catalysed by enoyl-[acyl-carrier protein] reductase I: A0259_10560.
17. Decanoyl-[acp] + Malonyl-[acyl-carrier protein] => 3-Oxododecanoyl-[acp]. Decanoyl-[acp] + Malonyl-[acyl-carrier protein] <=> 3-Oxododecanoyl-[acp] + CO2 + Acyl-carrier protein (R04963, EC 2.3.1.179, 2.3.1.41). Catalysed by 3-oxoacyl-[acyl-carrier-protein] synthase I: A0259_15435; 3-oxoacyl-[acyl-carrier-protein] synthase II: A0259_09615.
18. 3-Oxododecanoyl-[acp] => (3R)-3-Hydroxydodecanoyl-[acyl-carrier protein]. (3R)-3-Hydroxydodecanoyl-[acyl-carrier protein] + NADP+ <=> 3-Oxododecanoyl-[acp] + NADPH + H+ (R04964, EC 1.1.1.100). Catalysed by 3-oxoacyl-[acyl-carrier protein] reductase: A0259_02690, fabG.
19. (3R)-3-Hydroxydodecanoyl-[acyl-carrier protein] => trans-Dodec-2-enoyl-[acp]. (3R)-3-Hydroxydodecanoyl-[acyl-carrier protein] <=> trans-Dodec-2-enoyl-[acp] + H2O (R04965, EC 4.2.1.59). Catalysed by 3-hydroxyacyl-[acyl-carrier protein] dehydratase / trans-2-decenoyl-[acyl-carrier protein] isomerase: A0259_08880; 3-hydroxyacyl-[acyl-carrier-protein] dehydratase: A0259_04745.
20. trans-Dodec-2-enoyl-[acp] => Dodecanoyl-[acyl-carrier protein]. Dodecanoyl-[acyl-carrier protein] + NAD+ <=> trans-Dodec-2-enoyl-[acp] + NADH + H+ (R04724, EC 1.3.1.9). Catalysed by enoyl-[acyl-carrier protein] reductase I: A0259_10560. Alternatively: Dodecanoyl-[acyl-carrier protein] + NADP+ <=> trans-Dodec-2-enoyl-[acp] + NADPH + H+ (R04725, EC 1.3.1.10). Catalysed by enoyl-[acyl-carrier protein] reductase I: A0259_10560.
21. Dodecanoyl-[acyl-carrier protein] + Malonyl-[acyl-carrier protein] => 3-Oxotetradecanoyl-[acp]. Dodecanoyl-[acyl-carrier protein] + Malonyl-[acyl-carrier protein] <=> 3-Oxotetradecanoyl-[acp] + CO2 + Acyl-carrier protein (R04726, EC 2.3.1.179, 2.3.1.41). Catalysed by 3-oxoacyl-[acyl-carrier-protein] synthase I: A0259_15435; 3-oxoacyl-[acyl-carrier-protein] synthase II: A0259_09615.
22. 3-Oxotetradecanoyl-[acp] => (3R)-3-Hydroxytetradecanoyl-[acyl-carrier protein]. (3R)-3-Hydroxytetradecanoyl-[acyl-carrier protein] + NADP+ <=> 3-Oxotetradecanoyl-[acp] + NADPH + H+ (R04566, EC 1.1.1.100). Catalysed by 3-oxoacyl-[acyl-carrier protein] reductase: A0259_02690, fabG.
23. (3R)-3-Hydroxytetradecanoyl-[acyl-carrier protein] => trans-Tetradec-2-enoyl-[acp]. (3R)-3-Hydroxytetradecanoyl-[acyl-carrier protein] <=> trans-Tetradec-2-enoyl-[acp] + H2O (R04568, EC 4.2.1.59). Catalysed by 3-hydroxyacyl-[acyl-carrier protein] dehydratase / trans-2-decenoyl-[acyl-carrier protein] isomerase: A0259_08880; 3-hydroxyacyl-[acyl-carrier-protein] dehydratase: A0259_04745.
24. trans-Tetradec-2-enoyl-[acp] => Tetradecanoyl-[acp]. Tetradecanoyl-[acp] + NAD+ <=> trans-Tetradec-2-enoyl-[acp] + NADH + H+ (R04966, EC 1.3.1.9). Catalysed by enoyl-[acyl-carrier protein] reductase I: A0259_10560. Alternatively: Tetradecanoyl-[acp] + NADP+ <=> trans-Tetradec-2-enoyl-[acp] + NADPH + H+ (R04967, EC 1.3.1.10). Catalysed by enoyl-[acyl-carrier protein] reductase I: A0259_10560.
25. Tetradecanoyl-[acp] + Malonyl-[acyl-carrier protein] => 3-Oxohexadecanoyl-[acp]. Tetradecanoyl-[acp] + Malonyl-[acyl-carrier protein] <=> 3-Oxohexadecanoyl-[acp] + CO2 + Acyl-carrier protein (R04968, EC 2.3.1.179, 2.3.1.41). Catalysed by 3-oxoacyl-[acyl-carrier-protein] synthase I: A0259_15435; 3-oxoacyl-[acyl-carrier-protein] synthase II: A0259_09615.
26. 3-Oxohexadecanoyl-[acp] => (3R)-3-Hydroxypalmitoyl-[acyl-carrier protein]. (3R)-3-Hydroxypalmitoyl-[acyl-carrier protein] + NADP+ <=> 3-Oxohexadecanoyl-[acp] + NADPH + H+ (R04543, EC 1.1.1.100). Catalysed by 3-oxoacyl-[acyl-carrier protein] reductase: A0259_02690, fabG.
27. (3R)-3-Hydroxypalmitoyl-[acyl-carrier protein] => trans-Hexadec-2-enoyl-[acp]. (3R)-3-Hydroxypalmitoyl-[acyl-carrier protein] <=> trans-Hexadec-2-enoyl-[acp] + H2O (R04544, EC 4.2.1.59). Catalysed by 3-hydroxyacyl-[acyl-carrier protein] dehydratase / trans-2-decenoyl-[acyl-carrier protein] isomerase: A0259_08880; 3-hydroxyacyl-[acyl-carrier-protein] dehydratase: A0259_04745.
28. trans-Hexadec-2-enoyl-[acp] => Hexadecanoyl-[acp]. Hexadecanoyl-[acp] + NAD+ <=> trans-Hexadec-2-enoyl-[acp] + NADH + H+ (R04969, EC 1.3.1.9). Catalysed by enoyl-[acyl-carrier protein] reductase I: A0259_10560. Alternatively: Hexadecanoyl-[acp] + NADP+ <=> trans-Hexadec-2-enoyl-[acp] + NADPH + H+ (R04970, EC 1.3.1.10). Catalysed by enoyl-[acyl-carrier protein] reductase I: A0259_10560.

[beta-Oxidation (module M00087, complete in this genome)]
1. Palmitoyl-CoA => trans-Hexadec-2-enoyl-CoA. Palmitoyl-CoA + FAD <=> trans-Hexadec-2-enoyl-CoA + FADH2 (R01279, EC 1.3.99.-). Catalysed by acyl-CoA dehydrogenase: fadE (A0259_04960).
2. trans-Hexadec-2-enoyl-CoA <=> (S)-3-Hydroxyhexadecanoyl-CoA. (S)-3-Hydroxyhexadecanoyl-CoA <=> trans-Hexadec-2-enoyl-CoA + H2O (R04738, EC 4.2.1.17). Catalysed by 3-hydroxyacyl-CoA dehydrogenase / enoyl-CoA hydratase / 3-hydroxybutyryl-CoA epimerase: fadJ (A0259_15520); 3-hydroxyacyl-CoA dehydrogenase / enoyl-CoA hydratase / 3-hydroxybutyryl-CoA epimerase / enoyl-CoA isomerase: fadB (A0259_00775).
3. (S)-3-Hydroxyhexadecanoyl-CoA <=> 3-Oxopalmitoyl-CoA. (S)-3-Hydroxyhexadecanoyl-CoA + NAD+ <=> 3-Oxopalmitoyl-CoA + NADH + H+ (R04737, EC 1.1.1.35). Catalysed by 3-hydroxyacyl-CoA dehydrogenase / enoyl-CoA hydratase / 3-hydroxybutyryl-CoA epimerase: fadJ; 3-hydroxyacyl-CoA dehydrogenase / enoyl-CoA hydratase / 3-hydroxybutyryl-CoA epimerase / enoyl-CoA isomerase: fadB.
4. 3-Oxopalmitoyl-CoA <=> Tetradecanoyl-CoA + Acetyl-CoA. Tetradecanoyl-CoA + Acetyl-CoA <=> CoA + 3-Oxopalmitoyl-CoA (R03991, EC 2.3.1.16). Catalysed by acetyl-CoA acyltransferase: fadA (A0259_00770), fadI (A0259_15525).
5. Tetradecanoyl-CoA => trans-Tetradec-2-enoyl-CoA. Tetradecanoyl-CoA + FAD <=> trans-Tetradec-2-enoyl-CoA + FADH2 (R03990, EC 1.3.99.-). Catalysed by acyl-CoA dehydrogenase: fadE.
6. trans-Tetradec-2-enoyl-CoA <=> (S)-3-Hydroxytetradecanoyl-CoA. (S)-3-Hydroxytetradecanoyl-CoA <=> trans-Tetradec-2-enoyl-CoA + H2O (R04740, EC 4.2.1.17). Catalysed by 3-hydroxyacyl-CoA dehydrogenase / enoyl-CoA hydratase / 3-hydroxybutyryl-CoA epimerase: fadJ; 3-hydroxyacyl-CoA dehydrogenase / enoyl-CoA hydratase / 3-hydroxybutyryl-CoA epimerase / enoyl-CoA isomerase: fadB.
7. (S)-3-Hydroxytetradecanoyl-CoA <=> 3-Oxotetradecanoyl-CoA. (S)-3-Hydroxytetradecanoyl-CoA + NAD+ <=> 3-Oxotetradecanoyl-CoA + NADH (R04739, EC 1.1.1.35). Catalysed by 3-hydroxyacyl-CoA dehydrogenase / enoyl-CoA hydratase / 3-hydroxybutyryl-CoA epimerase: fadJ; 3-hydroxyacyl-CoA dehydrogenase / enoyl-CoA hydratase / 3-hydroxybutyryl-CoA epimerase / enoyl-CoA isomerase: fadB.
8. 3-Oxotetradecanoyl-CoA <=> Lauroyl-CoA + Acetyl-CoA. Lauroyl-CoA + Acetyl-CoA <=> CoA + 3-Oxotetradecanoyl-CoA (R03858, EC 2.3.1.16). Catalysed by acetyl-CoA acyltransferase: fadA, fadI.
9. Lauroyl-CoA => 2-trans-Dodecenoyl-CoA. Lauroyl-CoA + FAD <=> 2-trans-Dodecenoyl-CoA + FADH2 (R03857, EC 1.3.99.-). Catalysed by acyl-CoA dehydrogenase: fadE.
10. 2-trans-Dodecenoyl-CoA <=> (S)-3-Hydroxydodecanoyl-CoA. (S)-3-Hydroxydodecanoyl-CoA <=> 2-trans-Dodecenoyl-CoA + H2O (R04170, EC 4.2.1.17). Catalysed by 3-hydroxyacyl-CoA dehydrogenase / enoyl-CoA hydratase / 3-hydroxybutyryl-CoA epimerase: fadJ; 3-hydroxyacyl-CoA dehydrogenase / enoyl-CoA hydratase / 3-hydroxybutyryl-CoA epimerase / enoyl-CoA isomerase: fadB.
11. (S)-3-Hydroxydodecanoyl-CoA <=> 3-Oxododecanoyl-CoA. (S)-3-Hydroxydodecanoyl-CoA + NAD+ <=> 3-Oxododecanoyl-CoA + NADH + H+ (R04741, EC 1.1.1.35). Catalysed by 3-hydroxyacyl-CoA dehydrogenase / enoyl-CoA hydratase / 3-hydroxybutyryl-CoA epimerase: fadJ; 3-hydroxyacyl-CoA dehydrogenase / enoyl-CoA hydratase / 3-hydroxybutyryl-CoA epimerase / enoyl-CoA isomerase: fadB.
12. 3-Oxododecanoyl-CoA <=> Decanoyl-CoA + Acetyl-CoA. Decanoyl-CoA + Acetyl-CoA <=> CoA + 3-Oxododecanoyl-CoA (R04742, EC 2.3.1.16). Catalysed by acetyl-CoA acyltransferase: fadA, fadI.
13. Decanoyl-CoA => trans-Dec-2-enoyl-CoA. Decanoyl-CoA + FAD <=> trans-Dec-2-enoyl-CoA + FADH2 (R04754, EC 1.3.99.-). Catalysed by acyl-CoA dehydrogenase: fadE.
14. trans-Dec-2-enoyl-CoA <=> (S)-Hydroxydecanoyl-CoA. (S)-Hydroxydecanoyl-CoA <=> trans-Dec-2-enoyl-CoA + H2O (R04744, EC 4.2.1.17). Catalysed by 3-hydroxyacyl-CoA dehydrogenase / enoyl-CoA hydratase / 3-hydroxybutyryl-CoA epimerase: fadJ; 3-hydroxyacyl-CoA dehydrogenase / enoyl-CoA hydratase / 3-hydroxybutyryl-CoA epimerase / enoyl-CoA isomerase: fadB.
15. (S)-Hydroxydecanoyl-CoA <=> 3-Oxodecanoyl-CoA. Reaction R04743. No gene is listed for this step.
16. 3-Oxodecanoyl-CoA <=> Octanoyl-CoA + Acetyl-CoA. Octanoyl-CoA + Acetyl-CoA <=> CoA + 3-Oxodecanoyl-CoA (R03778, EC 2.3.1.16). Catalysed by acetyl-CoA acyltransferase: fadA, fadI.
17. Octanoyl-CoA => trans-Oct-2-enoyl-CoA. Octanoyl-CoA + FAD <=> trans-Oct-2-enoyl-CoA + FADH2 (R03777, EC 1.3.99.-). Catalysed by acyl-CoA dehydrogenase: fadE.
18. trans-Oct-2-enoyl-CoA <=> (S)-3-Hydroxyoctanoyl-CoA. (S)-3-Hydroxyoctanoyl-CoA <=> trans-Oct-2-enoyl-CoA + H2O (R04746, EC 4.2.1.17). Catalysed by 3-hydroxyacyl-CoA dehydrogenase / enoyl-CoA hydratase / 3-hydroxybutyryl-CoA epimerase: fadJ; 3-hydroxyacyl-CoA dehydrogenase / enoyl-CoA hydratase / 3-hydroxybutyryl-CoA epimerase / enoyl-CoA isomerase: fadB.
19. (S)-3-Hydroxyoctanoyl-CoA <=> 3-Oxooctanoyl-CoA. (S)-3-Hydroxyoctanoyl-CoA + NAD+ <=> 3-Oxooctanoyl-CoA + NADH + H+ (R04745, EC 1.1.1.35). Catalysed by 3-hydroxyacyl-CoA dehydrogenase / enoyl-CoA hydratase / 3-hydroxybutyryl-CoA epimerase: fadJ; 3-hydroxyacyl-CoA dehydrogenase / enoyl-CoA hydratase / 3-hydroxybutyryl-CoA epimerase / enoyl-CoA isomerase: fadB.
20. 3-Oxooctanoyl-CoA <=> Hexanoyl-CoA + Acetyl-CoA. Hexanoyl-CoA + Acetyl-CoA <=> CoA + 3-Oxooctanoyl-CoA (R04747, EC 2.3.1.16). Catalysed by acetyl-CoA acyltransferase: fadA, fadI.
21. Hexanoyl-CoA => trans-Hex-2-enoyl-CoA. Hexanoyl-CoA + FAD <=> trans-Hex-2-enoyl-CoA + FADH2 (R04751, EC 1.3.99.-). Catalysed by acyl-CoA dehydrogenase: fadE.
22. trans-Hex-2-enoyl-CoA <=> (S)-Hydroxyhexanoyl-CoA. (S)-Hydroxyhexanoyl-CoA <=> trans-Hex-2-enoyl-CoA + H2O (R04749, EC 4.2.1.17). Catalysed by 3-hydroxyacyl-CoA dehydrogenase / enoyl-CoA hydratase / 3-hydroxybutyryl-CoA epimerase: fadJ; 3-hydroxyacyl-CoA dehydrogenase / enoyl-CoA hydratase / 3-hydroxybutyryl-CoA epimerase / enoyl-CoA isomerase: fadB.
23. (S)-Hydroxyhexanoyl-CoA <=> 3-Oxohexanoyl-CoA. (S)-Hydroxyhexanoyl-CoA + NAD+ <=> 3-Oxohexanoyl-CoA + NADH + H+ (R04748, EC 1.1.1.35). Catalysed by 3-hydroxyacyl-CoA dehydrogenase / enoyl-CoA hydratase / 3-hydroxybutyryl-CoA epimerase: fadJ; 3-hydroxyacyl-CoA dehydrogenase / enoyl-CoA hydratase / 3-hydroxybutyryl-CoA epimerase / enoyl-CoA isomerase: fadB.
24. 3-Oxohexanoyl-CoA <=> Butanoyl-CoA + Acetyl-CoA. Acetyl-CoA + Butanoyl-CoA <=> CoA + 3-Oxohexanoyl-CoA (R01177, EC 2.3.1.16, 2.3.1.9). Catalysed by acetyl-CoA C-acetyltransferase: A0259_14940, A0259_17850; acetyl-CoA acyltransferase: fadA, fadI.
25. Butanoyl-CoA <=> Crotonoyl-CoA. Butanoyl-CoA + FAD <=> FADH2 + Crotonoyl-CoA (R01175, EC 1.3.99.-). Catalysed by acyl-CoA dehydrogenase: fadE.
26. Crotonoyl-CoA <=> (S)-3-Hydroxybutanoyl-CoA. (S)-3-Hydroxybutanoyl-CoA <=> Crotonoyl-CoA + H2O (R03026, EC 4.2.1.17). Catalysed by 3-hydroxyacyl-CoA dehydrogenase / enoyl-CoA hydratase / 3-hydroxybutyryl-CoA epimerase: fadJ; 3-hydroxyacyl-CoA dehydrogenase / enoyl-CoA hydratase / 3-hydroxybutyryl-CoA epimerase / enoyl-CoA isomerase: fadB.
27. (S)-3-Hydroxybutanoyl-CoA <=> Acetoacetyl-CoA. (S)-3-Hydroxybutanoyl-CoA + NAD+ <=> Acetoacetyl-CoA + NADH + H+ (R01975, EC 1.1.1.35). Catalysed by 3-hydroxyacyl-CoA dehydrogenase / enoyl-CoA hydratase / 3-hydroxybutyryl-CoA epimerase: fadJ; 3-hydroxyacyl-CoA dehydrogenase / enoyl-CoA hydratase / 3-hydroxybutyryl-CoA epimerase / enoyl-CoA isomerase: fadB.
28. Acetoacetyl-CoA <=> Acetyl-CoA. 2 Acetyl-CoA <=> CoA + Acetoacetyl-CoA (R00238, EC 2.3.1.16, 2.3.1.9). Catalysed by acetyl-CoA C-acetyltransferase: A0259_14940, A0259_17850; acetyl-CoA acyltransferase: fadA, fadI.

[Fatty acid biosynthesis, initiation (module M00082, complete in this genome)]
1. Acetyl-CoA => Malonyl-CoA. ATP + Acetyl-CoA + HCO3- <=> ADP + Orthophosphate + Malonyl-CoA (R00742, EC 6.4.1.2). Catalysed by acetyl-CoA carboxylase, biotin carboxylase subunit: A0259_20015; acetyl-CoA carboxylase carboxyl transferase subunit alpha: A0259_04770; acetyl-CoA carboxylase carboxyl transferase subunit beta: A0259_15400; acetyl-CoA carboxylase biotin carboxyl carrier protein: A0259_20010.
2. Malonyl-CoA => Malonyl-[acyl-carrier protein]. Malonyl-CoA + Acyl-carrier protein <=> CoA + Malonyl-[acyl-carrier protein] (R01626, EC 2.3.1.39). Catalysed by [acyl-carrier-protein] S-malonyltransferase: A0259_09600.
3. From the substrate of step 1: Acetyl-CoA => Acetyl-[acyl-carrier protein]. Reaction R01624. No gene is listed for this step.
4. Acetyl-[acyl-carrier protein] + Malonyl-[acyl-carrier protein] => Acetoacetyl-[acp]. Reaction R04355 (A0259_15435, A0259_09615), as in step 1 of module M00083.
Alternative to steps 3-4: Acetyl-CoA + Malonyl-[acyl-carrier protein] => Acetoacetyl-[acp]. Acetyl-CoA + Malonyl-[acyl-carrier protein] <=> Acetoacetyl-[acp] + CoA + CO2 (R10707, EC 2.3.1.180). Catalysed by 3-oxoacyl-[acyl-carrier-protein] synthase III: A0259_09595.

[Further reactions]
Hexadecanoic acid => Palmitoyl-CoA. ATP + Hexadecanoic acid + CoA <=> AMP + Palmitoyl-CoA + Diphosphate (R01280, EC 6.2.1.3). Catalysed by long-chain-fatty-acid---CoA ligase: A0259_13110.
Hexadecanoyl-[acp] => 3-Oxostearoyl-[acp]. Hexadecanoyl-[acp] + Malonyl-[acyl-carrier protein] <=> 3-Oxostearoyl-[acp] + Acyl-carrier protein + CO2 (R07762, EC 2.3.1.179, 2.3.1.41). Catalysed by 3-oxoacyl-[acyl-carrier-protein] synthase I: A0259_15435; 3-oxoacyl-[acyl-carrier-protein] synthase II: A0259_09615.
3-Oxostearoyl-[acp] => (3R)-3-Hydroxyoctadecanoyl-[acyl-carrier protein]. 3-Oxostearoyl-[acp] + NADPH + H+ <=> (3R)-3-Hydroxyoctadecanoyl-[acyl-carrier protein] + NADP+ (R07763, EC 1.1.1.100). Catalysed by 3-oxoacyl-[acyl-carrier protein] reductase: A0259_02690, fabG.
(3R)-3-Hydroxyoctadecanoyl-[acyl-carrier protein] => (2E)-Octadecenoyl-[acp]. (3R)-3-Hydroxyoctadecanoyl-[acyl-carrier protein] <=> (2E)-Octadecenoyl-[acp] + H2O (R07764, EC 2.3.1.-, 4.2.1.-). Catalysed by 3-hydroxyacyl-[acyl-carrier-protein] dehydratase: A0259_04745.
(2E)-Octadecenoyl-[acp] => Octadecanoyl-[acyl-carrier protein]. (2E)-Octadecenoyl-[acp] + NADH + H+ <=> Octadecanoyl-[acyl-carrier protein] + NAD+ (R07765, EC 1.3.1.9). Catalysed by enoyl-[acyl-carrier protein] reductase I: A0259_10560.

[Modules complete in this genome]
beta-Oxidation, acyl-CoA synthesis (M00086)
Fatty acid biosynthesis, initiation (M00082)
Fatty acid biosynthesis, elongation (M00083)
beta-Oxidation (M00087)
